One subsystem of SRR9221990.asm1 (Gibbons-Lab/2021_microbiome_course_data), a genome-scale metabolic model of an organism or community that the file does not name: 14 reactions and 12 genes.
The model file names no subsystems; reactions are grouped by the subsystem or pathway that their identifiers have in BiGG, VMH, KEGG or MetaCyc, so a group may be only a fragment of its pathway.

reaction | equation | compartment | EC | gene rule | PMID
Tetrahydrodipicolinate acetyltransferase | Acetyl-CoA + H2O + 2,3,4,5-Tetrahydrodipicolinate ⇌ N Acetyl L 2 amino 6 oxopimelate + CoA | cytosol | 2.3.1.-, 2.3.1.89 | k141_322_6 | -
Acetyl L L diaminopimelate aminotransferase | N Acetyl L 2 amino 6 oxopimelate + L-Glutamate → N6 Acetyl LL 2 6 diaminopimelate + 2-Oxoglutarate | cytosol | - | k141_256_43 | -
N6 acetyl LL 2 6 diaminoheptanedioate amidohydrolase | N6 Acetyl LL 2 6 diaminopimelate + H2O ⇌ LL-2,6-Diaminoheptanedioate + Acetate | cytosol | - | k141_322_5 | -
Histidinol phosphate transaminase | L-Glutamate + 3-(Imidazol-4-yl)-2-oxopropyl phosphate ⇌ 2-Oxoglutarate + L-Histidinol phosphate | cytosol | 2.6.1.9 | k141_303_8 | -
Imidazole glycerol 3 phosphate synthase | L-Glutamine + 5-[(5-phospho-1-deoxyribulos-1-ylamino)methylideneamino]-1-(5-phosphoribosyl)imidazole-4-carboxamide → 5-Amino-1-(5-Phospho-D-ribosyl)imidazole-4-carboxamide + D-erythro-1-(Imidazol-4-yl)glycerol 3-phosphate + L-Glutamate + H+ | cytosol | 2.4.2.-, 4.1.3.- | k141_303_6 or (k141_303_6 and k141_303_8) | -
Imidazoleglycerol phosphate dehydratase | D-erythro-1-(Imidazol-4-yl)glycerol 3-phosphate → H2O + 3-(Imidazol-4-yl)-2-oxopropyl phosphate | cytosol | 4.2.1.19 | k141_303_9 | -
Ornithine transacetylase | N2-Acetyl-L-ornithine + L-Glutamate ⇌ N-Acetyl-L-glutamate + L Ornithine | cytosol | 2.3.1.35 | k141_157_4 | -
Ornithine carbamoyltransferase | Carbamoyl phosphate + L Ornithine ⇌ L-Citrulline + H+ + Phosphate | cytosol | 2.1.3.3 | k141_157_1 | -
L methionine R oxide reductase  trdrd | L methionine R oxide + Reduced thioredoxin → H2O + L-Methionine + Oxidized thioredoxin | cytosol | - | - | -
L methionine S oxide reductase  H2O2 | Hydrogen peroxide + L-Methionine → H2O + L Methionine S oxide | cytosol | - | k141_200_10 | -
L methionine S oxide reductase  trdrd | L Methionine S oxide + Reduced thioredoxin → H2O + L-Methionine + Oxidized thioredoxin | cytosol | 1.8.4.13, 1.8.4.14 | k141_200_10 | -
Phosphoribosyl AMP cyclohydrolase | H2O + 1-(5-Phosphoribosyl)-AMP → 1-(5-Phosphoribosyl)-5-[(5-phosphoribosylamino)methylideneamino]imidazole-4-carboxamide | cytosol | 3.5.4.19 | k141_303_5 | -
Tryptophanase  L cysteine | L-Cysteine + H2O → Hydrogen sulfide + Ammonium + Pyruvate | cytosol | 4.4.1.1, 4.4.1.28, 4.4.1.8 | k141_19_4 | -
2 keto 4 methylthiobutyrate transamination | 2-keto-4-methylthiobutyrate + L-Aspartate → L-Methionine + Oxaloacetate | cytosol | - | k141_286_22 | -

Genes: k141_322_5, k141_322_6, k141_256_43, k141_303_8, k141_303_6, k141_303_9, k141_200_10, k141_157_1, k141_157_4, k141_303_5, k141_19_4, k141_286_22

Subsystem: Amino acids and related molecules